Lactobacillus casei strain P3 (Tjmoutinho/Lactobacillus): Histidine metabolism
Organism: Lacticaseibacillus casei
15 reactions and 23 genes.
The model file names no subsystems; reactions are grouped by the subsystem or pathway that their identifiers have in BiGG, VMH, KEGG or MetaCyc, so a group may be only a fragment of its pathway.

reaction | equation | compartment | EC | gene rule | PMID
5-Amino-2-oxopentanoate:2-oxoglutarate aminotransferase | 2-Oxoglutarate + L-histidinol-phosphate <=> L-Glutamate + imidazole acetol-phosphate | cytosol | 2.6.1.9 | 1582__SBML_DOThSBML_DOT__peg_._1018 or 1582__SBML_DOThSBML_DOT__peg_._1029 | -
N-Formyl-L-glutamate amidohydrolase | H2O + N-Formyl-L-glutamate <=> L-Glutamate + Formate | cytosol | 3.5.1.68 | 1582__SBML_DOThSBML_DOT__peg_._2337 | -
N-Formimino-L-glutamate formiminohydrolase | L-Glutamate + Formamide => H2O + N-Formimino-L-glutamate | cytosol | 3.5.3.8 | 1582__SBML_DOThSBML_DOT__peg_._1119 or 1582__SBML_DOThSBML_DOT__peg_._1733 or 1582__SBML_DOThSBML_DOT__peg_._2434 or 1582__SBML_DOThSBML_DOT__peg_._2821 or 1582__SBML_DOThSBML_DOT__peg_._2860 or 1582__SBML_DOThSBML_DOT__peg_._2956 or 1582__SBML_DOThSBML_DOT__peg_._2980 or 1582__SBML_DOThSBML_DOT__peg_._385 or 1582__SBML_DOThSBML_DOT__peg_._843 | -
5-Formiminotetrahydrofolate:L-glutamate N-formiminotransferase | L-Glutamate + 5-Formiminotetrahydrofolate <=> Tetrahydrofolate + N-Formimino-L-glutamate | cytosol | 2.1.2.5 | 1582__SBML_DOThSBML_DOT__peg_._2260 | -
N-Formyl-L-aspartate amidohydrolase | H2O + N-Formyl-L-aspartate <=> L-Aspartate + Formate | cytosol | 3.5.1.15, 3.5.1.8 | 1582__SBML_DOThSBML_DOT__peg_._2742 | -
1-(5-phospho-D-ribosyl)-ATP:diphosphate phospho-alpha-D-ribosyl-transferase | ATP + PRPP => PPi + H+ + Phosphoribosyl-ATP | cytosol | 2.4.2.17 | 1582__SBML_DOThSBML_DOT__peg_._1019 | -
Phosphoribosyl-ATP pyrophosphohydrolase | H2O + Phosphoribosyl-ATP => PPi + 2 H+ + Phosphoribosyl-AMP | cytosol | 3.6.1.31 | (1582__SBML_DOThSBML_DOT__peg_._1027 or 1582__SBML_DOThSBML_DOT__peg_._1028) and 1582__SBML_DOThSBML_DOT__peg_._1027 | -
1-(5-phospho-D-ribosyl)-AMP 1,6-hydrolase | H2O + Phosphoribosyl-AMP <=> phosphoribosylformiminoaicar-phosphate | cytosol | 3.5.4.19 | (1582__SBML_DOThSBML_DOT__peg_._1027 or 1582__SBML_DOThSBML_DOT__peg_._1028) and 1582__SBML_DOThSBML_DOT__peg_._1027 | -
N-(5'-Phospho-D-ribosylformimino)-5-amino-1- (5''-phospho-D-ribosyl)-4-imidazolecarboxamide ketol-isomerase | H+ + phosphoribosylformiminoaicar-phosphate <=> phosphoribulosylformimino-AICAR-phosphate | cytosol | 5.3.1.16 | 1582__SBML_DOThSBML_DOT__peg_._1025 | -
Imidazole-glycerol-3-phosphate synthase | L-Glutamine + phosphoribulosylformimino-AICAR-phosphate => L-Glutamate + 2 H+ + D-erythro-imidazol-glycerol-phosphate + AICAR | cytosol | 2.4.2.-, 4.1.3.-, 4.3.2.10 | 1582__SBML_DOThSBML_DOT__peg_._1026 | -
D-erythro-1-(Imidazol-4-yl)glycerol 3-phosphate hydro-lyase | D-erythro-imidazol-glycerol-phosphate => H2O + imidazole acetol-phosphate | cytosol | 4.2.1.19 | 1582__SBML_DOThSBML_DOT__peg_._1023 | -
L-Histidinol-phosphate phosphohydrolase | H2O + L-histidinol-phosphate => Phosphate + L-Histidinol | cytosol | 3.1.3.15 | 1582__SBML_DOThSBML_DOT__peg_._152 | -
L-Histidinol:NAD+ oxidoreductase | NAD + L-Histidinol <=> NADH + H+ + L-Histidinal | cytosol | 1.1.1.23 | 1582__SBML_DOThSBML_DOT__peg_._1021 or 1582__SBML_DOThSBML_DOT__peg_._1021 | -
L-Histidinal:NAD+ oxidoreductase | H2O + NAD + L-Histidinal => NADH + 2 H+ + L-Histidine | cytosol | 1.1.1.23 | 1582__SBML_DOThSBML_DOT__peg_._1021 or 1582__SBML_DOThSBML_DOT__peg_._1021 | -
beta-Alanyl-N(pai)-methyl-L-histidine hydrolase | H2O + Anserine <=> beta-Alanine + 1-Methylhistidine | cytosol | 3.4.13.20, 3.4.13.5 | 1582__SBML_DOThSBML_DOT__peg_._1320 | -